One subsystem of Roseibacterium-elongatum (paromita98/RECONSTRUCTION-OF-GENOME-SCALE-METABOLIC-MODEL), a genome-scale metabolic model of Roseicyclus elongatus: 6 reactions and 1 gene.

1. GTP 7,8-8,9-dihydrolase, EC 3.5.4.16
   H2O + GTP → 2 H+ + Formate + 7,8-Dihydroneopterin 3'-triphosphate  (cytosol)
   Genes: NZ_CP004372_1_3192279_3191326

2. formamidopyrimidine nucleoside triphosphate amidohydrolase, EC 3.5.4.16
   H2O + Formamidopyrimidine nucleoside triphosphate ⇌ H+ + Formate + 2,5-Diaminopyrimidine nucleoside triphosphate  (cytosol)
   Genes: NZ_CP004372_1_3192279_3191326

3. 2,5-Diaminopyrimidine nucleoside triphosphate mutase, EC 3.5.4.16
   2,5-Diaminopyrimidine nucleoside triphosphate ⇌ 2,5-Diamino-6-(5'-triphosphoryl-3',4'-trihydroxy-2'-oxopentyl)- amino-4-oxopyrimidine  (cytosol)
   Genes: NZ_CP004372_1_3192279_3191326

4. 2-Amino-4-hydroxy-6-(erythro-1,2,3-trihydroxypropyl) dihydropteridine triphosphate hydrolase, EC 3.5.4.16
   2,5-Diamino-6-(5'-triphosphoryl-3',4'-trihydroxy-2'-oxopentyl)- amino-4-oxopyrimidine → H2O + 7,8-Dihydroneopterin 3'-triphosphate  (cytosol)
   Genes: NZ_CP004372_1_3192279_3191326

5. GTP 8,9-hydrolase, EC 3.5.4.16
   H2O + GTP → H+ + Formamidopyrimidine nucleoside triphosphate  (cytosol)
   Genes: NZ_CP004372_1_3192279_3191326

6. 2-amino-4-hydroxy-6-(D-erythro-1,2,3-trihydroxypropyl)-7,8-dihydropteridine glycolaldehyde-lyase, EC 4.1.2.25
   Dihydroneopterin → Glycolaldehyde + 6-hydroxymethyl dihydropterin  (cytosol)

Subsystem: 6-hydroxymethyl-dihydropterin diphosphate biosynthesis I